filtered-Reactions.tbl (DriesClose/Validation-PaRMMoSaHN): mannitol degradation II
Organism: an organism or community that the file does not name
3 reactions and 1 gene.

reaction | equation | compartment | EC | gene rule | PMID
mannitol:NAD+ 1-oxidoreductase | NAD + D-Mannitol <-> H+ + NADH + D-Mannose | cytosol | 1.1.1.255 | BPNJPA_09860 | -
mannitol:NAD+ 1-oxidoreductase | NAD + D-Mannitol <-> H+ + NADH + ALPHA-D-MANNOSE | cytosol | 1.1.1.255 | BPNJPA_09860 | -
mannitol:NAD+ 1-oxidoreductase | NAD + D-Mannitol <-> H+ + NADH + beta-D-Mannose | cytosol | 1.1.1.255 | BPNJPA_09860 | -